One subsystem of Sphingomonas_sp__MAG_02__testmultiplegenomes_RAST_fbamodel_SEED_model (TheMEMOLab/SalmonMicrobialGenomeAtlas_SMGA), a genome-scale metabolic model of Sphingomonas sp.: 15 reactions and 20 genes.
The model file names no subsystems; reactions are grouped by the subsystem or pathway that their identifiers have in BiGG, VMH, KEGG or MetaCyc, so a group may be only a fragment of its pathway.

1. 6-Phospho-D-glucono-1,5-lactone lactonohydrolase, EC 3.1.1.31
   H2O + 6-phospho-D-glucono-1-5-lactone -> H+ + 6-Phospho-D-gluconate  (cytosol_0)
   Genes: Sphingomonas_sp._MAG_02__testmultiplegenomes.RAST.CDS.1332 or Sphingomonas_sp._MAG_02__testmultiplegenomes.RAST.CDS.3361

2. 6 Phospho D gluconate hydro lyase2 dehydro 3 deoxy 6 phospho D gluconate forming, EC 4.2.1.12
   6-Phospho-D-gluconate -> H2O + 2-Keto-3-deoxy-6-phosphogluconate  (cytosol_0)
   Genes: Sphingomonas_sp._MAG_02__testmultiplegenomes.RAST.CDS.1331

3. 2 dehydro 3 deoxy D gluconate 6 phosphate D glyceraldehyde 3 phosphate lyase, EC 4.1.2.-, 4.1.2.14
   2-Keto-3-deoxy-6-phosphogluconate -> Pyruvate + Glyceraldehyde3-phosphate  (cytosol_0)
   Genes: Sphingomonas_sp._MAG_02__testmultiplegenomes.RAST.CDS.600

4. sedoheptulose 7 phosphate D glyceraldehyde 3 phosphate glyceronetransferase, EC 2.2.1.2
   Glyceraldehyde3-phosphate + Sedoheptulose7-phosphate <-> D-fructose-6-phosphate + D-Erythrose4-phosphate  (cytosol_0)
   Genes: Sphingomonas_sp._MAG_02__testmultiplegenomes.RAST.CDS.1657

5. Sedoheptulose 7 phosphate D glyceraldehyde 3 phosphate glycolaldehyde transferase, EC 2.2.1.1
   Glyceraldehyde3-phosphate + Sedoheptulose7-phosphate <-> ribose-5-phosphate + D-Xylulose5-phosphate  (cytosol_0)
   Genes: Sphingomonas_sp._MAG_02__testmultiplegenomes.RAST.CDS.1658

6. D ribose 5 phosphate aldose ketose isomerase, EC 5.3.1.6
   ribose-5-phosphate <-> D-Ribulose5-phosphate  (cytosol_0)
   Genes: Sphingomonas_sp._MAG_02__testmultiplegenomes.RAST.CDS.2819

7. D-Ribulose-5-phosphate 3-epimerase, EC 5.1.3.1
   D-Ribulose5-phosphate <-> D-Xylulose5-phosphate  (cytosol_0)
   Genes: Sphingomonas_sp._MAG_02__testmultiplegenomes.RAST.CDS.1354

8. D Xylulose 5 phosphate D glyceraldehyde 3 phosphate lyase adding phosphate acetyl phosphate forming, EC 4.1.2.22, 4.1.2.9
   Phosphate + D-Xylulose5-phosphate -> H2O + Glyceraldehyde3-phosphate + Acetylphosphate  (cytosol_0)
   Genes: Sphingomonas_sp._MAG_02__testmultiplegenomes.RAST.CDS.1792 or Sphingomonas_sp._MAG_02__testmultiplegenomes.RAST.CDS.3303

9. ATP D ribose 5 phosphate diphosphotransferase, EC 2.7.6.1
   ATP + ribose-5-phosphate <-> AMP + H+ + PRPP  (cytosol_0)
   Genes: Sphingomonas_sp._MAG_02__testmultiplegenomes.RAST.CDS.641

10. 6-Phospho-D-gluconate:NADP+ 2-oxidoreductase (decarboxylating), EC 1.1.1.351, 1.1.1.44
   NADP + 6-Phospho-D-gluconate -> NADPH + CO2 + D-Ribulose5-phosphate  (cytosol_0)
   Genes: (Sphingomonas_sp._MAG_02__testmultiplegenomes.RAST.CDS.1656 or Sphingomonas_sp._MAG_02__testmultiplegenomes.RAST.CDS.482) or (Sphingomonas_sp._MAG_02__testmultiplegenomes.RAST.CDS.1656 or Sphingomonas_sp._MAG_02__testmultiplegenomes.RAST.CDS.482)

11. 6-Phospho-D-gluconate hydro-lyase(2-dehydro-3-deoxy-6-phospho-D-gluconate-forming), EC 4.2.1.12
   6-Phospho-D-gluconate -> H2O + 2-Dehydro-3-deoxy-D-galactonate 6-phosphate  (cytosol_0)
   Genes: Sphingomonas_sp._MAG_02__testmultiplegenomes.RAST.CDS.1331

12. beta-D-Glucose:NAD+ 1-oxoreductase, EC 1.1.1.118, 1.1.1.47
   NAD + beta-D-Glucose <-> NADH + H+ + Gluconolactone  (cytosol_0)
   Genes: Sphingomonas_sp._MAG_02__testmultiplegenomes.RAST.CDS.1667

13. beta-D-Glucose:NADP+ 1-oxoreductase, EC 1.1.1.119, 1.1.1.47
   NADP + beta-D-Glucose <-> NADPH + H+ + Gluconolactone  (cytosol_0)
   Genes: Sphingomonas_sp._MAG_02__testmultiplegenomes.RAST.CDS.1667

14. D-Glucono-1,5-lactone lactonohydrolase, EC 3.1.1.17
   H2O + Gluconolactone -> H+ + GLCN  (cytosol_0)
   Genes: Sphingomonas_sp._MAG_02__testmultiplegenomes.RAST.CDS.2204 or Sphingomonas_sp._MAG_02__testmultiplegenomes.RAST.CDS.3511 or Sphingomonas_sp._MAG_02__testmultiplegenomes.RAST.CDS.3720 or Sphingomonas_sp._MAG_02__testmultiplegenomes.RAST.CDS.814 or Sphingomonas_sp._MAG_02__testmultiplegenomes.RAST.CDS.3726

15. ATP:D-Gluconate 6-phosphotransferase, EC 2.7.1.12
   ATP + GLCN -> ADP + H+ + 6-Phospho-D-gluconate  (cytosol_0)
   Genes: Sphingomonas_sp._MAG_02__testmultiplegenomes.RAST.CDS.3721

Subsystem: Pentose phosphate pathway